Purine synthesis in Lactobacillus casei 12A
Subsystem of AGORA2 Lactobacillus casei 12A, a genome-scale metabolic model of Lactobacillus casei 12A, version 2.01. It holds 11 reactions and 13 genes.
Reactions are grouped by the subsystem they have in other AGORA2 strains.

1. adenylsuccinate lyase (ADSL1r), EC 4.3.2.2
   N6-(1,2-Dicarboxyethyl)-AMP <-> AMP + Fumarate  (cytoplasm)
   Genes: P258_RS0100005 or WP_025598194.1 or WP_025598194.1 or P258_RS0100005

2. adenylosuccinate lyase (ADSL2r), EC 4.3.2.2
   (S)-2-[5-Amino-1-(5-phospho-D-ribosyl)imidazole-4-carboxamido]succinate <-> 5-Amino-1-(5-Phospho-D-ribosyl)imidazole-4-carboxamide + Fumarate  (cytoplasm)
   Genes: WP_025598194.1 or P258_RS0100005 or WP_025598194.1 or P258_RS0100005

3. Phosphoribosylaminoimidazolecarboxamide Formyltransferase (AICART), EC 2.1.2.3
   10-Formyltetrahydrofolate + 5-Amino-1-(5-Phospho-D-ribosyl)imidazole-4-carboxamide <-> 5-Formamido-1-(5-phospho-D-ribosyl)imidazole-4-carboxamide + 5,6,7,8-Tetrahydrofolate  (cytoplasm)
   Genes: 1051650.4.1614_12.peg

4. IMP Cyclohydrolase (IMPC), EC 2.1.2.3, 3.5.4.10
   H2O + IMP <-> 5-Formamido-1-(5-phospho-D-ribosyl)imidazole-4-carboxamide  (cytoplasm)
   Genes: 1051650.4.1614_12.peg

5. Glutamine Phosphoribosyldiphosphate Amidotransferase (GLUPRT), EC 2.4.2.14
   L-glutamine + H2O + 5-Phospho-alpha-D-ribose 1-diphosphate -> L-glutamate + Diphosphate + 5-Phospho-beta-D-ribosylamine  (cytoplasm)
   Genes: 1051650.4.1617.peg

6. phosphoribosylglycinamide synthetase (PRAGS), EC 6.3.4.13
   ATP + Glycine + 5-Phospho-beta-D-ribosylamine -> ADP + N1-(5-Phospho-D-ribosyl)glycinamide + H+ + phosphate  (cytoplasm)
   Genes: 1051650.4.1613.peg

7. phosphoribosylglycinamide formyltransferase, irreversible (GARFTi), EC 2.1.2.2
   10-Formyltetrahydrofolate + N1-(5-Phospho-D-ribosyl)glycinamide -> N2-Formyl-N1-(5-phospho-D-ribosyl)glycinamide + H+ + 5,6,7,8-Tetrahydrofolate  (cytoplasm)
   Genes: 1051650.4.1615_3.peg

8. Phosphoribosylformylglycinamidine Synthase (PRFGS), EC 6.3.5.3
   ATP + N2-Formyl-N1-(5-phospho-D-ribosyl)glycinamide + L-glutamine + H2O -> ADP + 2-(Formamido)-N1-(5-phospho-D-ribosyl)acetamidine + L-glutamate + H+ + phosphate  (cytoplasm)
   Genes: 1051650.4.1618_5.peg or 1051650.4.1619_6.peg or 1051650.4.1620_7.peg

9. phosphoribosylaminoimidazole synthase (PRAIS), EC 6.3.3.1
   ATP + 2-(Formamido)-N1-(5-phospho-D-ribosyl)acetamidine -> ADP + 5-amino-1-(5-phospho-D-ribosyl)imidazole + 2 H+ + phosphate  (cytoplasm)
   Genes: 1051650.4.1616_8.peg

10. Phosphoribosylaminoimidazole carboxylase (AIRC4), EC 4.1.1.21
   5-amino-1-(5-phospho-D-ribosyl)imidazole + ATP + Bicarbonate -> 5-amino-1-(5-phospho-D-ribosyl)imidazole-4-carboxylate + ADP + H+ + phosphate  (cytoplasm)
   Genes: 1051650.4.1622_9.peg or 1051650.4.1866_9.peg

11. phosphoribosylaminoimidazolesuccinocarboxamide synthase (PRASCSi), EC 6.3.2.6
   5-amino-1-(5-phospho-D-ribosyl)imidazole-4-carboxylate + L-aspartate + ATP -> (S)-2-[5-Amino-1-(5-phospho-D-ribosyl)imidazole-4-carboxamido]succinate + ADP + H+ + phosphate  (cytoplasm)
   Genes: 1051650.4.1621_10.peg